# Cardiolipin Biosynthesis CL(13:0/13:0/i-13:0/i-17:0) (SMP0225342)

Organism: Homo sapiens
Category: Metabolite Pathway / Metabolic

## Description
Cardiolipin (CL) is an important component of the inner mitochondrial membrane where it constitutes about 20% of the total lipid composition. It is essential for the optimal function of numerous enzymes that are involved in mitochondrial energy metabolism (Wikipedia). Cardiolipin biosynthesis occurs mainly in the mitochondria, but there also exists an alternative synthesis route for CDP-diacylglycerol that takes place in the endoplasmic reticulum. This second route may supplement this pathway. All membrane-localized enzymes are coloured dark green in the image. First, dihydroxyacetone phosphate (or glycerone phosphate) from glycolysis is used by the cytosolic enzyme glycerol-3-phosphate dehydrogenase [NAD(+)] to synthesize sn-glycerol 3-phosphate. Second, the mitochondrial outer membrane enzyme glycerol-3-phosphate acyltransferase esterifies an acyl-group to the sn-1 position of sn-glycerol 3-phosphate to form 1-acyl-sn-glycerol 3-phosphate (lysophosphatidic acid or LPA). Third, the enzyme 1-acyl-sn-glycerol-3-phosphate acyltransferase converts LPA into phosphatidic acid (PA or 1,2-diacyl-sn-glycerol 3-phosphate) by esterifying an acyl-group to the sn-2 position of the glycerol backbone. PA is then transferred to the inner mitochondrial membrane to continue cardiolipin synthesis. Fourth, magnesium-dependent phosphatidate cytidylyltransferase catalyzes the conversion of PA into CDP-diacylglycerol. Fifth, CDP-diacylglycerol--glycerol-3-phosphate 3-phosphatidyltransferase synthesizes phosphatidylglycerophosphate (PGP). Sixth, phosphatidylglycerophosphatase and protein-tyrosine phosphatase dephosphorylates PGP to form phosphatidylglycerol (PG). Last, cardiolipin synthase catalyzes the synthesis of cardiolipin by transferring a phosphatidyl group from a second CDP-diacylglycerol to PG. It requires a divalent metal cation cofactor.

## Reactions among these elements
1. Dihydroxyacetone phosphate + NADH => Glycerol 3-phosphate + NAD; catalysed by Glycerol-3-phosphate dehydrogenase [NAD(+)], cytoplasmic (GPD1)

## Proteins
Glycerol-3-phosphate dehydrogenase [NAD(+)], cytoplasmic (GPD1, P21695); 1-Acyl-sn-glycerol-3-phosphate acyltransferase epsilon (AGPAT5, Q9NUQ2); Phosphatidate cytidylyltransferase 2 (CDS2, O95674); CDP-diacylglycerol--glycerol-3-phosphate 3-phosphatidyltransferase, mitochondrial (PGS1, Q32NB8); Phosphatidylglycerophosphatase and protein-tyrosine phosphatase 1 (PTPMT1, Q8WUK0); Cardiolipin synthase (CRLS1, Q9UJA2); Glycerol-3-phosphate acyltransferase

## Genes in the diagram
GPAM

## Metabolites
CDP-DG(i-13:0/i-17:0); Coenzyme A; Cytidine monophosphate; Cytidine triphosphate; Dihydroxyacetone phosphate; Glycerol 3-phosphate; Hydrogen Ion; NAD; NADH; PG(16:0/16:0); Phosphate; Pyrophosphate; Tridecanoyl-CoA; Water

## References
PMID 16678169, PMID 21173190, PMID 22409430, PMID 16460752, PMID 24549054, PMID 7772607, PMID 14702039, PMID 17974005